# Metabolic pathways - Trichoderma atroviride (part 5 of 10)
KEGG pathway tatv01100
Organism: Trichoderma atroviride (Eukaryotes > Fungi > Ascomycetes > Sordariomycetes)
The steps and any description are KEGG's general ones. This genome's genes are matched to them by orthology.

[Riboflavin biosynthesis, fungi, GTP => riboflavin/FMN/FAD (module M00911, partly present)]
2. 2,5-Diamino-6-(5-phospho-D-ribosylamino)pyrimidin-4(3H)-one => 2,5-Diamino-6-(5-phospho-D-ribitylamino)pyrimidin-4(3H)-one. 2,5-Diamino-6-(5-phospho-D-ribosylamino)pyrimidin-4(3H)-one + NADH + H+ <=> 2,5-Diamino-6-(5-phospho-D-ribitylamino)pyrimidin-4(3H)-one + NAD+ (R09375, EC 1.1.1.302). Catalysed by 2,5-diamino-6-(ribosylamino)-4(3H)-pyrimidinone 5'-phosphate reductase: TrAtP1_001683 (25776003). Alternatively: 2,5-Diamino-6-(5-phospho-D-ribosylamino)pyrimidin-4(3H)-one + NADPH + H+ <=> 2,5-Diamino-6-(5-phospho-D-ribitylamino)pyrimidin-4(3H)-one + NADP+ (R09376, EC 1.1.1.302). Catalysed by 2,5-diamino-6-(ribosylamino)-4(3H)-pyrimidinone 5'-phosphate reductase: TrAtP1_001683.
3. 2,5-Diamino-6-(5-phospho-D-ribitylamino)pyrimidin-4(3H)-one <=> 5-Amino-6-(5'-phospho-D-ribitylamino)uracil. Reaction R09377. No gene is listed for this step.
4. 5-Amino-6-(5'-phospho-D-ribitylamino)uracil <=> 5-Amino-6-(1-D-ribitylamino)uracil. Reaction R07280. No gene is listed for this step.
5. New starting compound: D-Ribulose 5-phosphate <=> L-3,4-Dihydroxybutan-2-one 4-phosphate. D-Ribulose 5-phosphate <=> L-3,4-Dihydroxybutan-2-one 4-phosphate + Formate (R07281, EC 4.1.99.12). Catalysed by 3,4-dihydroxy 2-butanone 4-phosphate synthase: TrAtP1_008660 (25776070).
6. 5-Amino-6-(1-D-ribitylamino)uracil + L-3,4-Dihydroxybutan-2-one 4-phosphate <=> 6,7-Dimethyl-8-(D-ribityl)lumazine. 5-Amino-6-(1-D-ribitylamino)uracil + L-3,4-Dihydroxybutan-2-one 4-phosphate <=> 6,7-Dimethyl-8-(D-ribityl)lumazine + 2 H2O + Orthophosphate (R04457, EC 2.5.1.78). Catalysed by 6,7-dimethyl-8-ribityllumazine synthase: TrAtP1_003581 (25781552).
7. 6,7-Dimethyl-8-(D-ribityl)lumazine <=> Riboflavin. 2 6,7-Dimethyl-8-(D-ribityl)lumazine <=> Riboflavin + 5-Amino-6-(1-D-ribitylamino)uracil (R00066, EC 2.5.1.9). Catalysed by riboflavin synthase: TrAtP1_003655 (25786096).
8. Riboflavin <=> FMN. ATP + Riboflavin <=> ADP + FMN (R00549, EC 2.7.1.26). Catalysed by riboflavin kinase: TrAtP1_008813 (25775834).
9. FMN <=> FAD. ATP + FMN <=> Diphosphate + FAD (R00161, EC 2.7.7.2). Catalysed by FAD synthetase: TrAtP1_003529 (25784168).

[Adenine ribonucleotide degradation, AMP => Urate (module M00958, partly present)]
1. AMP <=> IMP. AMP + H2O <=> IMP + Ammonia (R00181, EC 3.5.4.6). Catalysed by AMP deaminase: TrAtP1_013351 (25776261), TrAtP1_003814 (25780277).
2. IMP <=> Inosine. IMP + H2O <=> Inosine + Orthophosphate (R01126, EC 3.1.3.99, 3.1.3.-). Catalysed by IMP and pyridine-specific 5'-nucleotidase: TrAtP1_002038 (25775494).
3. From the substrate of step 1: AMP <=> Adenosine. Reaction R00183. No gene is listed for this step.
4. Adenosine <=> Inosine. Adenosine + H2O <=> Inosine + Ammonia (R01560, EC 3.5.4.4). Catalysed by adenosine deaminase CECR1: TrAtP1_002856 (25776941), TrAtP1_003283 (25784223), TrAtP1_012105 (25784568).
5. Inosine <=> Hypoxanthine. Reaction R01863. No gene is listed for this step.
6. Hypoxanthine <=> Xanthine. Hypoxanthine + NAD+ + H2O <=> Xanthine + NADH + H+ (R01768, EC 1.17.1.4). Catalysed by xanthine dehydrogenase/oxidase: TrAtP1_005564 (25775654). Alternatively: Hypoxanthine + Oxygen + H2O <=> Xanthine + Hydrogen peroxide (R01769, EC 1.17.3.2). Catalysed by xanthine dehydrogenase/oxidase: TrAtP1_005564.
7. Xanthine <=> Urate. Xanthine + NAD+ + H2O <=> Urate + NADH + H+ (R02103, EC 1.17.1.4). Catalysed by xanthine dehydrogenase/oxidase: TrAtP1_005564. Alternatively: Xanthine + H2O + Oxygen <=> Urate + Hydrogen peroxide (R02107, EC 1.17.3.2). Catalysed by xanthine dehydrogenase/oxidase: TrAtP1_005564.

[NAD biosynthesis, tryptophan => quinolinate => NAD (module M00912, partly present)]
1. L-Tryptophan <=> L-Formylkynurenine. L-Tryptophan + Oxygen <=> L-Formylkynurenine (R00678, EC 1.13.11.52). Catalysed by indoleamine 2,3-dioxygenase: TrAtP1_008959 (25781760), TrAtP1_003159 (25784169), TrAtP1_006780 (25784846).
2. L-Formylkynurenine <=> L-Kynurenine. Reaction R01959. No gene is listed for this step.
3. L-Kynurenine <=> 3-Hydroxy-L-kynurenine. L-Kynurenine + Oxygen + NADPH + H+ <=> 3-Hydroxy-L-kynurenine + NADP+ + H2O (R01960, EC 1.14.13.9). Catalysed by kynurenine 3-monooxygenase: TrAtP1_006081 (25776194).
4. 3-Hydroxy-L-kynurenine <=> 3-Hydroxyanthranilate. 3-Hydroxy-L-kynurenine + H2O <=> 3-Hydroxyanthranilate + L-Alanine (R02668, EC 3.7.1.3). Catalysed by kynureninase: TrAtP1_003160 (25780244).
5. 3-Hydroxyanthranilate <=> 2-Amino-3-carboxymuconate semialdehyde. 3-Hydroxyanthranilate + Oxygen <=> 2-Amino-3-carboxymuconate semialdehyde (R02665, EC 1.13.11.6). Catalysed by 3-hydroxyanthranilate 3,4-dioxygenase: TrAtP1_004340 (25782420).
6. 2-Amino-3-carboxymuconate semialdehyde <=> Quinolinate. Quinolinate + H2O <=> 2-Amino-3-carboxymuconate semialdehyde (R04293). Non-enzymatic.
7. Quinolinate <=> Nicotinate D-ribonucleotide. Nicotinate D-ribonucleotide + Diphosphate + CO2 <=> Quinolinate + 5-Phospho-alpha-D-ribose 1-diphosphate (R03348, EC 2.4.2.19). Catalysed by nicotinate-nucleotide pyrophosphorylase (carboxylating): TrAtP1_012927 (25777878).
8. Nicotinate D-ribonucleotide <=> Deamino-NAD+. ATP + Nicotinate D-ribonucleotide <=> Diphosphate + Deamino-NAD+ (R03005, EC 2.7.7.1, 2.7.7.18). Catalysed by nicotinamide mononucleotide adenylyltransferase: TrAtP1_010183 (25780131), TrAtP1_011219 (25785113); nicotinamide-nucleotide adenylyltransferase: TrAtP1_005547 (25779158).
9. Deamino-NAD+ <=> NAD+. ATP + Deamino-NAD+ + L-Glutamine + H2O <=> AMP + Diphosphate + NAD+ + L-Glutamate (R00257, EC 6.3.5.1). Catalysed by NAD+ synthase (glutamine-hydrolysing): TrAtP1_000464 (25777643).

[De novo pyrimidine biosynthesis, glutamine (+ PRPP) => UMP (module M00051, partly present)]
1. L-Glutamine <=> Carbamoyl phosphate. 2 ATP + L-Glutamine + HCO3- + H2O <=> 2 ADP + Orthophosphate + L-Glutamate + Carbamoyl phosphate (R00575, EC 6.3.5.5). Catalysed by carbamoyl-phosphate synthase large subunit: TrAtP1_003489 (25775228); carbamoyl-phosphate synthase small subunit: TrAtP1_001220 (25775977); carbamoyl-phosphate synthase / aspartate carbamoyltransferase: TrAtP1_001361 (25779744).
2. Carbamoyl phosphate <=> N-Carbamoyl-L-aspartate. Carbamoyl phosphate + L-Aspartate <=> Orthophosphate + N-Carbamoyl-L-aspartate (R01397, EC 2.1.3.2). Catalysed by carbamoyl-phosphate synthase / aspartate carbamoyltransferase: TrAtP1_001361.
3. N-Carbamoyl-L-aspartate <=> (S)-Dihydroorotate. (S)-Dihydroorotate + H2O <=> N-Carbamoyl-L-aspartate (R01993, EC 3.5.2.3). Catalysed by dihydroorotase: TrAtP1_006854 (25782467).
4. (S)-Dihydroorotate <=> Orotate. (S)-Dihydroorotate + Quinone <=> Orotate + Hydroquinone (R01868, EC 1.3.5.2). Catalysed by dihydroorotate dehydrogenase: TrAtP1_007409 (25779929).
5. Orotate + 5-Phospho-alpha-D-ribose 1-diphosphate <=> Orotidine 5'-phosphate. Orotidine 5'-phosphate + Diphosphate <=> Orotate + 5-Phospho-alpha-D-ribose 1-diphosphate (R01870, EC 2.4.2.10). Catalysed by orotate phosphoribosyltransferase: TrAtP1_001745 (25775485); uridine monophosphate synthetase: TrAtP1_000462 (25780872).
6. Orotidine 5'-phosphate <=> UMP. Orotidine 5'-phosphate <=> UMP + CO2 (R00965, EC 4.1.1.23). Catalysed by uridine monophosphate synthetase: TrAtP1_000462.

[Purine degradation, xanthine => urea (module M00546, partly present)]
1. Xanthine <=> Urate. Reaction R02103 (TrAtP1_005564), as in step 7 of module M00958. Alternatively: Reaction R02107 (TrAtP1_005564), as in step 7 of module M00958.
2. Urate <=> 5-Hydroxyisourate. Urate + Oxygen + H2O <=> 5-Hydroxyisourate + Hydrogen peroxide (R02106, EC 1.7.3.3). Catalysed by urate oxidase: TrAtP1_009464 (25775799).
3. 5-Hydroxyisourate <=> 5-Hydroxy-2-oxo-4-ureido-2,5-dihydro-1H-imidazole-5-carboxylate. 5-Hydroxyisourate + H2O <=> 5-Hydroxy-2-oxo-4-ureido-2,5-dihydro-1H-imidazole-5-carboxylate (R06601, EC 3.5.2.17). Catalysed by 5-hydroxyisourate hydrolase: TrAtP1_004767 (90959570).
4. 5-Hydroxy-2-oxo-4-ureido-2,5-dihydro-1H-imidazole-5-carboxylate <=> (S)-Allantoin. Reaction R06604. No gene is listed for this step.
5. (S)-Allantoin <=> Allantoate. (S)-Allantoin + H2O <=> Allantoate (R02425, EC 3.5.2.5). Catalysed by allantoinase: TrAtP1_008739 (25781722).
6. Allantoate <=> Urea. Allantoate + H2O <=> (S)-Ureidoglycolate + Urea (R02422, EC 3.5.3.4). Catalysed by allantoicase: TrAtP1_004129 (90959442).

[Pantothenate biosynthesis, valine/L-aspartate => pantothenate (module M00119, partly present)]
1. L-Valine <=> 3-Methyl-2-oxobutanoic acid. Reaction R01214 (TrAtP1_007622, TrAtP1_007096, TrAtP1_007675, TrAtP1_011794, TrAtP1_013250), as in step 5 of module M00019.
2. 3-Methyl-2-oxobutanoic acid <=> 2-Dehydropantoate. 5,10-Methylenetetrahydrofolate + 3-Methyl-2-oxobutanoic acid + H2O <=> Tetrahydrofolate + 2-Dehydropantoate (R01226, EC 2.1.2.11). Catalysed by 3-methyl-2-oxobutanoate hydroxymethyltransferase: TrAtP1_001050 (25785619).
3. 2-Dehydropantoate <=> (R)-Pantoate. (R)-Pantoate + NADP+ <=> 2-Dehydropantoate + NADPH + H+ (R02472, EC 1.1.1.169). Catalysed by 2-dehydropantoate 2-reductase: TrAtP1_001943 (25778070), TrAtP1_009627 (25780984).
4. New starting compound: L-Aspartate <=> beta-Alanine. L-Aspartate <=> beta-Alanine + CO2 (R00489, EC 4.1.1.15). Catalysed by glutamate decarboxylase: TrAtP1_008405, TrAtP1_009403.
5. (R)-Pantoate + beta-Alanine <=> Pantothenate. ATP + (R)-Pantoate + beta-Alanine <=> AMP + Diphosphate + Pantothenate (R02473, EC 6.3.2.1). Catalysed by pantoate--beta-alanine ligase: TrAtP1_000287 (25780003).

[Malonate semialdehyde pathway, propanoyl-CoA => acetyl-CoA (module M00013, partly present)]
1. Propanoyl-CoA <=> Propenoyl-CoA. Reaction R04432 or R12356. No gene is listed for this step.
2. Propenoyl-CoA <=> 3-Hydroxypropionyl-CoA. 3-Hydroxypropionyl-CoA <=> Propenoyl-CoA + H2O (R03045, EC 4.2.1.17). Catalysed by enoyl-CoA hydratase: TrAtP1_013019, TrAtP1_004563.
3. 3-Hydroxypropionyl-CoA <=> 3-Hydroxypropanoate. 3-Hydroxypropanoate + CoA <=> 3-Hydroxypropionyl-CoA + H2O (R03158, EC 3.1.2.4). Catalysed by 3-hydroxyisobutyryl-CoA hydrolase: TrAtP1_011338 (25779039).
4. 3-Hydroxypropanoate <=> 3-Oxopropanoate. 3-Hydroxypropanoate + NAD+ <=> 3-Oxopropanoate + NADH + H+ (R01608, EC 1.1.1.59). Catalysed by 3-hydroxyisobutyrate/3-hydroxypropionate dehydrogenase: TrAtP1_007359 (25780682), TrAtP1_011956 (90961023).
5. 3-Oxopropanoate <=> Acetyl-CoA. 3-Oxopropanoate + CoA + NAD+ <=> Acetyl-CoA + CO2 + NADH + H+ (R00705, EC 1.2.1.18, 1.2.1.27). Catalysed by malonate-semialdehyde dehydrogenase (acetylating) / methylmalonate-semialdehyde dehydrogenase: TrAtP1_000767 (25775702). Alternatively: 3-Oxopropanoate + CoA + NADP+ <=> Acetyl-CoA + CO2 + NADPH + H+ (R00706, EC 1.2.1.18). Catalysed by malonate-semialdehyde dehydrogenase (acetylating) / methylmalonate-semialdehyde dehydrogenase: TrAtP1_000767.

[Pantothenate biosynthesis, 2-oxoisovalerate/spermine => pantothenate (module M00913, partly present)]
1. 3-Methyl-2-oxobutanoic acid <=> 2-Dehydropantoate. Reaction R01226 (TrAtP1_001050), as in step 2 of module M00119.
2. 2-Dehydropantoate <=> (R)-Pantoate. Reaction R02472 (TrAtP1_001943, TrAtP1_009627), as in step 3 of module M00119.
3. New starting compound: Spermine <=> 3-Aminopropanal. Spermine + Oxygen + H2O <=> Spermidine + 3-Aminopropanal + Hydrogen peroxide (R09076, EC 1.5.3.16). Catalysed by polyamine oxidase: TrAtP1_009333 (25777538).
4. 3-Aminopropanal <=> beta-Alanine. 3-Aminopropanal + NAD+ + H2O <=> beta-Alanine + NADH + H+ (R00904, EC 1.2.1.3). Catalysed by aldehyde dehydrogenase (NAD+): TrAtP1_012050 (25775016), TrAtP1_010527 (25776280), TrAtP1_005700 (25778841), TrAtP1_004868 (25780453), TrAtP1_000002 (25780951), TrAtP1_005221 (25786584).
5. (R)-Pantoate + beta-Alanine <=> Pantothenate. Reaction R02473 (TrAtP1_000287), as in step 5 of module M00119.

[Ascorbate biosynthesis, animals, glucose-1P => ascorbate (module M00129, partly present)]
1. D-Glucose 1-phosphate <=> UDP-glucose. Reaction R00289 (TrAtP1_000811), as in step 3 of module M00549.
2. UDP-glucose <=> UDP-glucuronate. Reaction R00286 (TrAtP1_003008), as in step 1 of module M00999.
3. UDP-glucuronate <=> beta-D-Glucuronoside. Reaction R01383. No gene is listed for this step.
4. beta-D-Glucuronoside <=> D-Glucuronate. Reaction R01478. No gene is listed for this step.
5. D-Glucuronate <=> L-Gulonate. L-Gulonate + NADP+ <=> D-Glucuronate + NADPH + H+ (R01481, EC 1.1.1.2). Catalysed by alcohol dehydrogenase (NADP+): TrAtP1_004949 (25775911), TrAtP1_000007 (25780017), TrAtP1_004999 (25782583), TrAtP1_005271 (25784514).
6. L-Gulonate <=> L-Gulono-1,4-lactone. L-Gulono-1,4-lactone + H2O <=> L-Gulonate (R02933, EC 3.1.1.17). Catalysed by gluconolactonase: TrAtP1_006279 (25779228).
7. L-Gulono-1,4-lactone => Ascorbate. Reaction R03184 then R00647 or R10053. No gene is listed for this step.

[Tyrosine degradation, tyrosine => homogentisate (module M00044, partly present)]
1. L-Tyrosine <=> 3-(4-Hydroxyphenyl)pyruvate. Reaction R00734 (TrAtP1_010370, TrAtP1_001372, TrAtP1_002168, TrAtP1_003907, TrAtP1_010359, TrAtP1_001628, TrAtP1_003806, TrAtP1_010648), as in step 3 of module M00025.
2. 3-(4-Hydroxyphenyl)pyruvate <=> Homogentisate. Reaction R02521. No gene is listed for this step.
3. Homogentisate <=> 4-Maleylacetoacetate. Homogentisate + Oxygen <=> 4-Maleylacetoacetate (R02519, EC 1.13.11.5). Catalysed by homogentisate 1,2-dioxygenase: TrAtP1_008515 (25781682), TrAtP1_005500 (25786300).
4. 4-Maleylacetoacetate <=> 4-Fumarylacetoacetate (R03181, EC 5.2.1.2). Catalysed by maleylacetoacetate isomerase: TrAtP1_010502 (25779556).
5. 4-Fumarylacetoacetate <=> Acetoacetate + Fumarate. Acetoacetate + Fumarate <=> 4-Fumarylacetoacetate + H2O (R01364, EC 3.7.1.2). Catalysed by fumarylacetoacetase: TrAtP1_008531 (25777427).

[Coenzyme A biosynthesis, pantothenate => CoA (module M00120, partly present)]
1. Pantothenate <=> D-4'-Phosphopantothenate. ATP + Pantothenate <=> ADP + D-4'-Phosphopantothenate (R03018, EC 2.7.1.33). Catalysed by type II pantothenate kinase: TrAtP1_001826 (25776008).
2. D-4'-Phosphopantothenate <=> (R)-4'-Phosphopantothenoyl-L-cysteine. ATP + D-4'-Phosphopantothenate + L-Cysteine <=> AMP + Diphosphate + (R)-4'-Phosphopantothenoyl-L-cysteine (R04230, EC 6.3.2.51). Catalysed by phosphopantothenate---cysteine ligase (ATP): TrAtP1_002120 (25783502).
3. (R)-4'-Phosphopantothenoyl-L-cysteine <=> Pantetheine 4'-phosphate. (R)-4'-Phosphopantothenoyl-L-cysteine <=> Pantetheine 4'-phosphate + CO2 (R03269, EC 4.1.1.36). Catalysed by phosphopantothenoylcysteine decarboxylase: TrAtP1_007092 (25778711).
4. Pantetheine 4'-phosphate <=> Dephospho-CoA. Reaction R03035. No gene is listed for this step.
5. Dephospho-CoA <=> CoA. ATP + Dephospho-CoA <=> ADP + CoA (R00130, EC 2.7.1.24). Catalysed by dephospho-CoA kinase: TrAtP1_012311 (25785059).

[Molybdenum cofactor biosynthesis, GTP => molybdenum cofactor (module M00880, partly present)]
1. GTP <=> (8S)-3',8-Cyclo-7,8-dihydroguanosine 5'-triphosphate. GTP + S-Adenosyl-L-methionine + Reduced acceptor <=> (8S)-3',8-Cyclo-7,8-dihydroguanosine 5'-triphosphate + 5'-Deoxyadenosine + L-Methionine + Acceptor (R09394, EC 4.1.99.22). Catalysed by GTP 3',8-cyclase: TrAtP1_004140 (25778130).
2. (8S)-3',8-Cyclo-7,8-dihydroguanosine 5'-triphosphate <=> Precursor Z. Reaction R11372. No gene is listed for this step.
3. Precursor Z <=> Molybdopterin. Precursor Z + 2 Thiocarboxy-[sulfur-carrier protein] <=> Molybdopterin + 2 Sulfur-carrier protein (R09395, EC 2.8.1.12). Catalysed by molybdopterin synthase catalytic subunit: TrAtP1_012810 (25781370).
4. Molybdopterin <=> Adenylated molybdopterin. ATP + Molybdopterin <=> Diphosphate + Adenylated molybdopterin (R09726, EC 2.7.7.75). Catalysed by gephyrin: TrAtP1_001064 (25778399).
5. Adenylated molybdopterin <=> Molybdoenzyme molybdenum cofactor. Adenylated molybdopterin + Molybdate <=> Molybdoenzyme molybdenum cofactor + AMP + H2O (R09735, EC 2.10.1.1). Catalysed by gephyrin: TrAtP1_001064.

[Phenylalanine biosynthesis, chorismate => arogenate => phenylalanine (module M00910, partly present)]
1. Chorismate <=> Prephenate. Reaction R01715 (TrAtP1_001300), as in step 1 of module M00024.
2. Prephenate <=> L-Arogenate. Oxaloacetate + L-Arogenate <=> L-Aspartate + Prephenate (R01731, EC 2.6.1.78). Catalysed by bifunctional aspartate aminotransferase and glutamate/aspartate-prephenate aminotransferase: TrAtP1_010648. Alternatively: L-Arogenate + 2-Oxoglutarate <=> Prephenate + L-Glutamate (R07276, EC 2.6.1.79). Catalysed by bifunctional aspartate aminotransferase and glutamate/aspartate-prephenate aminotransferase: TrAtP1_010648.
3. L-Arogenate <=> L-Phenylalanine. L-Arogenate <=> L-Phenylalanine + H2O + CO2 (R00691, EC 4.2.1.51). Catalysed by prephenate dehydratase: TrAtP1_012383.

[Betaine degradation, bacteria, betaine => pyruvate (module M00975, partly present)]
1. Betaine <=> N,N-Dimethylglycine. Reaction R13016. No gene is listed for this step.
2. N,N-Dimethylglycine <=> Sarcosine. Reaction R01564 or R01565 or R13028. No gene is listed for this step.
3. Sarcosine <=> Glycine. Sarcosine + H2O + Oxygen <=> Glycine + Formaldehyde + Hydrogen peroxide (R00610, EC 1.5.3.1). Catalysed by sarcosine oxidase / L-pipecolate oxidase: TrAtP1_008797 (25774960).
4. Glycine <=> L-Serine. Reaction R00945 (TrAtP1_008437, TrAtP1_001140), as in step 1 of module M00141.
5. L-Serine <=> Pyruvate. L-Serine <=> Pyruvate + Ammonia (R00220, EC 4.3.1.17, 4.3.1.19). Catalysed by threonine dehydratase: TrAtP1_005969 (25776184), TrAtP1_000161 (25780928); L-serine/L-threonine ammonia-lyase: TrAtP1_011162 (25776431).

[Proline metabolism (module M00972, partly present)]
1. L-Ornithine <=> L-Glutamate 5-semialdehyde. L-Ornithine + 2-Oxoglutarate <=> L-Glutamate 5-semialdehyde + L-Glutamate (R00667, EC 2.6.1.13). Catalysed by ornithine--oxo-acid transaminase: TrAtP1_012741 (25781365).
2. L-Glutamate 5-semialdehyde <=> (S)-1-Pyrroline-5-carboxylate. L-Glutamate 5-semialdehyde <=> (S)-1-Pyrroline-5-carboxylate + H2O (R03314). Non-enzymatic.
3. (S)-1-Pyrroline-5-carboxylate <=> L-Proline. L-Proline + NAD+ <=> (S)-1-Pyrroline-5-carboxylate + NADH + H+ (R01248, EC 1.5.1.2). Catalysed by pyrroline-5-carboxylate reductase: TrAtP1_004630, TrAtP1_007259. Alternatively: Reaction R01251 (TrAtP1_004630, TrAtP1_007259), as in step 4 of module M00015.
4. L-Proline <=> (S)-1-Pyrroline-5-carboxylate. Reaction R01253. No gene is listed for this step.

[Fusarinine C biosynthesis, ornithine => fusarinine C (module M01071, partly present)]
1. (R)-Mevalonate <=> Mevalonyl-CoA (R13751). Catalysed by mevalonyl-CoA ligase: TrAtP1_012595 (25776166), TrAtP1_007343 (25777573).
2. Mevalonyl-CoA <=> Anhydromevalonyl-CoA. Reaction R13752. No gene is listed for this step.
3. New starting compound: L-Ornithine <=> N5-Hydroxy-L-ornithine. L-Ornithine + NADH + H+ + Oxygen <=> N5-Hydroxy-L-ornithine + NAD+ + H2O (R10790, EC 1.14.13.196). Catalysed by L-ornithine N5-monooxygenase: TrAtP1_002782. Alternatively: Reaction R10789 (TrAtP1_002782), as in step 1 of module M01070.
4. Anhydromevalonyl-CoA + N5-Hydroxy-L-ornithine <=> N5-Anhydromevalonyl-N5-hydroxy-L-ornithine. N5-Hydroxy-L-ornithine + Anhydromevalonyl-CoA <=> N5-Anhydromevalonyl-N5-hydroxy-L-ornithine + CoA (R13753, EC 2.3.1.-). Catalysed by N5-hydroxy-L-ornithine N5-transacylase: TrAtP1_012596 (25779311).
5. N5-Anhydromevalonyl-N5-hydroxy-L-ornithine <=> Fusarinine C. 3 N5-Anhydromevalonyl-N5-hydroxy-L-ornithine <=> Fusarinine C (R13754). Catalysed by fusarinine C synthase: TrAtP1_012594 (25784263).

[GPI-anchor remodeling (module M00983, partly present)]
1. C22970 <=> C22971. C22970 + H2O <=> C22971 + Hexadecanoic acid (R13398, EC 3.-.-.-). Catalysed by GPI inositol-deacylase: TrAtP1_001116 (25777740).
2. C22971 <=> C22963. C22971 + H2O <=> C22963 + Ethanolamine phosphate (R13399, EC 3.1.-.-). Catalysed by ethanolamine phosphate phosphodiesterase: TrAtP1_006621 (25778725), TrAtP1_000183 (25783092).
3. C22963 <=> C22964. C22963 + H2O <=> C22964 + Unsaturated fatty acid (R13394, EC 3.1.1.-). Catalysed by post-GPI attachment to proteins factor 3: TrAtP1_003632 (25777945).
4. C22964 <=> C22965. Reaction R13396. No gene is listed for this step.

[Inositol phosphate metabolism, PI=> PIP2 => Ins(1,4,5)P3 => Ins(1,3,4,5)P4 (module M00130, partly present)]
1. 1-Phosphatidyl-D-myo-inositol <=> 1-Phosphatidyl-1D-myo-inositol 4-phosphate. ATP + 1-Phosphatidyl-D-myo-inositol <=> ADP + 1-Phosphatidyl-1D-myo-inositol 4-phosphate (R03361, EC 2.7.1.67). Catalysed by phosphatidylinositol 4-kinase A: TrAtP1_003587 (25776099); phosphatidylinositol 4-kinase type 2: TrAtP1_002079 (25783897); phosphatidylinositol 4-kinase B: TrAtP1_012409 (25786577).
2. 1-Phosphatidyl-1D-myo-inositol 4-phosphate <=> 1-Phosphatidyl-D-myo-inositol 4,5-bisphosphate. ATP + 1-Phosphatidyl-1D-myo-inositol 4-phosphate <=> ADP + 1-Phosphatidyl-D-myo-inositol 4,5-bisphosphate (R03469, EC 2.7.1.68). Catalysed by 1-phosphatidylinositol-4-phosphate 5-kinase: TrAtP1_008684 (25783436).
3. 1-Phosphatidyl-D-myo-inositol 4,5-bisphosphate <=> D-myo-Inositol 1,4,5-trisphosphate. Reaction R03435. No gene is listed for this step.
4. D-myo-Inositol 1,4,5-trisphosphate <=> 1D-myo-Inositol 1,3,4,5-tetrakisphosphate. Reaction R03433. No gene is listed for this step.

[GABA biosynthesis, eukaryotes, putrescine => GABA (module M00135, partly present)]
1. Putrescine <=> N-Acetylputrescine. Reaction R01156. No gene is listed for this step.
2. N-Acetylputrescine <=> N4-Acetylaminobutanal. N-Acetylputrescine + H2O + Oxygen <=> N4-Acetylaminobutanal + Ammonia + Hydrogen peroxide (R04025, EC 1.4.3.4). Catalysed by monoamine oxidase: TrAtP1_009030 (25776086), TrAtP1_009186 (25784667).
3. N4-Acetylaminobutanal <=> 4-Acetamidobutanoate. N4-Acetylaminobutanal + NAD+ + H2O <=> 4-Acetamidobutanoate + NADH + H+ (R05050, EC 1.2.1.3). Catalysed by aldehyde dehydrogenase (NAD+): TrAtP1_012050, TrAtP1_010527, TrAtP1_005700, TrAtP1_004868, TrAtP1_000002, TrAtP1_005221.
4. 4-Acetamidobutanoate <=> 4-Aminobutanoate. Reaction R01987. No gene is listed for this step.

[Catecholamine biosynthesis, tyrosine => dopamine => noradrenaline => adrenaline (module M00042, partly present)]
1. L-Tyrosine <=> 3,4-Dihydroxy-L-phenylalanine. L-Tyrosine + Oxygen <=> 3,4-Dihydroxy-L-phenylalanine + H2O (R00731, EC 1.14.18.1). Catalysed by tyrosinase: TrAtP1_012215 (25776692), TrAtP1_007661 (25777593), TrAtP1_010231 (25780128).
2. 3,4-Dihydroxy-L-phenylalanine <=> Dopamine. 3,4-Dihydroxy-L-phenylalanine <=> Dopamine + CO2 (R02080, EC 4.1.1.28). Catalysed by aromatic-L-amino-acid/L-tryptophan decarboxylase: TrAtP1_001069 (25778400).
3. Dopamine <=> L-Noradrenaline. Reaction R02535. No gene is listed for this step.
4. L-Noradrenaline <=> L-Adrenaline. Reaction R02533. No gene is listed for this step.

[Phosphatidylcholine (PC) biosynthesis, choline => PC (module M00090, partly present)]
1. Choline <=> Choline phosphate. ATP + Choline <=> ADP + Choline phosphate (R01021, EC 2.7.1.32). Catalysed by choline kinase: TrAtP1_012900 (25776147).
2. Choline phosphate <=> CDP-choline. CTP + Choline phosphate <=> Diphosphate + CDP-choline (R01890, EC 2.7.7.15). Catalysed by choline-phosphate cytidylyltransferase: TrAtP1_003679 (25781565).
3. CDP-choline <=> Phosphatidylcholine. Reaction R01321. No gene is listed for this step.

[UDP-L-Rha biosynthesis, UDP-Glc => UDP-L-Rha (module M01021, partly present)]
1. UDP-glucose <=> UDP-4-dehydro-6-deoxy-D-glucose. Reaction R00293. No gene is listed for this step.
2. UDP-4-dehydro-6-deoxy-D-glucose <=> UDP-4-keto-rhamnose (R08704, EC 1.1.1.-, 5.1.3.-). Catalysed by 3,5-epimerase/4-reductase: TrAtP1_006648 (25786453).
3. UDP-4-keto-rhamnose <=> UDP-L-rhamnose. UDP-4-keto-rhamnose + NADPH + H+ <=> UDP-L-rhamnose + NADP+ (R08705, EC 1.1.1.-). Catalysed by 3,5-epimerase/4-reductase: TrAtP1_006648.

[Neurosporaxanthin biosynthesis, fungi, lycopene => neurosporaxanthin (module M01042, partly present)]
1. Lycopene <=> 3,4-Dehydrolycopene. Reaction R07518. No gene is listed for this step.
2. 3,4-Dehydrolycopene <=> Torulene. Reaction R10508. No gene is listed for this step.
3. Torulene <=> 4'-Apo-beta,psi-caroten-4'-al. Torulene + Oxygen <=> 4'-Apo-beta,psi-caroten-4'-al + 3-Methyl-2-butenal (R09782, EC 1.13.11.59). Catalysed by torulene dioxygenase: TrAtP1_009083 (25778023), TrAtP1_006582 (25780543).
4. 4'-Apo-beta,psi-caroten-4'-al <=> Neurosporaxanthin. 4'-Apo-beta,psi-caroten-4'-al + NAD+ + H2O <=> Neurosporaxanthin + NADH + H+ (R09783, EC 1.2.1.82). Catalysed by beta-apo-4'-carotenal oxygenase: TrAtP1_003214 (25777925).

[Further reactions]
* (25R)-3alpha,7alpha,12alpha-Trihydroxy-5beta-cholestan-26-oyl-CoA <=> (25S)-3alpha,7alpha,12alpha-Trihydroxy-5beta-cholestan-26-oyl-CoA (R08734, EC 5.1.99.4). Catalysed by alpha-methylacyl-CoA racemase: TrAtP1_011179 (25785097).
* 3alpha,7alpha,12alpha-Trihydroxy-5beta-24-oxocholestanoyl-CoA <=> Choloyl-CoA. Propanoyl-CoA + Choloyl-CoA <=> CoA + 3alpha,7alpha,12alpha-Trihydroxy-5beta-24-oxocholestanoyl-CoA (R03719, EC 2.3.1.176). Catalysed by sterol carrier protein 2: TrAtP1_003728 (25775557).
* (25R)-3alpha,7alpha-Dihydroxy-5beta-cholestanoyl-CoA <=> (25S)-3alpha,7alpha-Dihydroxy-5beta-cholestanoyl-CoA (R08739, EC 5.1.99.4). Catalysed by alpha-methylacyl-CoA racemase: TrAtP1_011179.
* 3alpha,7alpha-Dihydroxy-5beta-24-oxocholestanoyl-CoA <=> Chenodeoxycholoyl-CoA. Propanoyl-CoA + Chenodeoxycholoyl-CoA <=> CoA + 3alpha,7alpha-Dihydroxy-5beta-24-oxocholestanoyl-CoA (R04811, EC 2.3.1.176). Catalysed by sterol carrier protein 2: TrAtP1_003728.
* Cycloartenol <=> 24-Methylidenecycloartanol. Cycloartenol + S-Adenosyl-L-methionine <=> 24-Methylidenecycloartanol + S-Adenosyl-L-homocysteine (R07481, EC 2.1.1.41). Catalysed by sterol 24-C-methyltransferase: TrAtP1_002228, TrAtP1_007734.
* Obtusifoliol <=> 4alpha-Methyl-5alpha-ergosta-8,14,24(28)-trien-3beta-ol. Obtusifoliol + 3 [Reduced NADPH---hemoprotein reductase] + 3 Oxygen <=> 4alpha-Methyl-5alpha-ergosta-8,14,24(28)-trien-3beta-ol + Formate + 3 [Oxidized NADPH---hemoprotein reductase] + 4 H2O (R05731, EC 1.14.14.154). Catalysed by sterol 14alpha-demethylase: TrAtP1_007834, TrAtP1_007176.
* 4alpha-Methyl-5alpha-ergosta-8,14,24(28)-trien-3beta-ol <=> 4alpha-Methylfecosterol. 4alpha-Methyl-5alpha-ergosta-8,14,24(28)-trien-3beta-ol + NADPH + H+ <=> 4alpha-Methylfecosterol + NADP+ (R07483, EC 1.3.1.70). Catalysed by Delta14-sterol reductase: TrAtP1_005065, TrAtP1_004991.
* 4alpha-Methylfecosterol <=> 24-Methylenelophenol (R07484, EC 5.3.3.5). Catalysed by cholestenol Delta-isomerase: TrAtP1_008653, TrAtP1_012397.
* Delta7-Avenasterol <=> 5-Dehydroavenasterol. Delta7-Avenasterol + 2 Ferrocytochrome b5 + Oxygen + 2 H+ <=> 5-Dehydroavenasterol + 2 Ferricytochrome b5 + 2 H2O (R07486, EC 1.14.19.20). Catalysed by Delta7-sterol 5-desaturase: TrAtP1_009717.
* 3-Oxopropanoate <=> 3-Hydroxypropanoate. 3-Hydroxypropanoate + NADP+ <=> 3-Oxopropanoate + NADPH + H+ (R09289, EC 1.1.1.-). Catalysed by 3-hydroxy acid dehydrogenase / malonic semialdehyde reductase: TrAtP1_005839 (25776491).
* (3S)-Citramalyl-CoA <=> Acetyl-CoA + Pyruvate (R00237, EC 4.1.3.25). Catalysed by (S)-citramalyl-CoA lyase: TrAtP1_004505 (25782113).
* 3-Oxo-OPC8-CoA <=> OPC6-CoA. OPC6-CoA + Acetyl-CoA <=> CoA + 3-Oxo-OPC8-CoA (R07891, EC 2.3.1.16). Catalysed by acetyl-CoA acyltransferase 1: TrAtP1_007706, TrAtP1_008485, TrAtP1_003022.
* 3-Oxo-OPC6-CoA <=> OPC4-CoA. OPC4-CoA + Acetyl-CoA <=> CoA + 3-Oxo-OPC6-CoA (R07895, EC 2.3.1.16). Catalysed by acetyl-CoA acyltransferase 1: TrAtP1_007706, TrAtP1_008485, TrAtP1_003022.
* 3-Oxo-OPC4-CoA <=> (+)-7-Isojasmonic acid CoA. (+)-7-Isojasmonic acid CoA + Acetyl-CoA <=> CoA + 3-Oxo-OPC4-CoA (R07899, EC 2.3.1.16). Catalysed by acetyl-CoA acyltransferase 1: TrAtP1_007706, TrAtP1_008485, TrAtP1_003022.
* L-Phenylalanine <=> trans-Cinnamate. L-Phenylalanine <=> trans-Cinnamate + Ammonia (R00697, EC 4.3.1.24). Catalysed by phenylalanine ammonia-lyase: TrAtP1_002676 (25779096).
* Pyruvate <=> Oxaloacetate. ATP + Pyruvate + HCO3- <=> ADP + Orthophosphate + Oxaloacetate (R00344, EC 6.4.1.1). Catalysed by pyruvate carboxylase: TrAtP1_004319 (25778627).
* Citrate <=> Acetyl-CoA. ATP + Citrate + CoA <=> ADP + Orthophosphate + Acetyl-CoA + Oxaloacetate (R00352, EC 2.3.3.8). Catalysed by ATP citrate (pro-S)-lyase: TrAtP1_004068 (25782033), TrAtP1_004071 (25782034).
* Norsolorinic acid <=> (1'S)-Averantin. (1'S)-Averantin + NADP+ <=> Norsolorinic acid + NADPH + H+ (R10309, EC 1.1.1.349). Catalysed by norsolorinic acid ketoreductase: TrAtP1_010597 (25785678), TrAtP1_005361 (25786313).
* 2-Oxoglutarate <=> L-Glutamate. L-Glutamate + NADP+ + H2O <=> 2-Oxoglutarate + Ammonia + NADPH + H+ (R00248, EC 1.4.1.4). Catalysed by glutamate dehydrogenase (NADP+): TrAtP1_011186 (25780642).
* D-Erythrose 4-phosphate + Glycerone phosphate <=> Sedoheptulose 1,7-bisphosphate. Sedoheptulose 1,7-bisphosphate <=> Glycerone phosphate + D-Erythrose 4-phosphate (R01829, EC 4.1.2.13). Catalysed by fructose-bisphosphate aldolase, class II: TrAtP1_002971, TrAtP1_008837.
* ent-Kaurene <=> Kaur-16-en-18-ol. ent-Kaurene + [Reduced NADPH---hemoprotein reductase] + Oxygen <=> Kaur-16-en-18-ol + [Oxidized NADPH---hemoprotein reductase] + H2O (R06291, EC 1.14.14.86). Catalysed by ent-kaurene oxidase: TrAtP1_010953 (25776384).
* Kaur-16-en-18-ol <=> Kaur-16-en-18-al. Kaur-16-en-18-ol + [Reduced NADPH---hemoprotein reductase] + Oxygen <=> Kaur-16-en-18-al + [Oxidized NADPH---hemoprotein reductase] + 2 H2O (R06292, EC 1.14.14.86). Catalysed by ent-kaurene oxidase: TrAtP1_010953.
* Kaur-16-en-18-al <=> Kaur-16-en-18-oic acid. Kaur-16-en-18-al + [Reduced NADPH---hemoprotein reductase] + Oxygen <=> Kaur-16-en-18-oic acid + [Oxidized NADPH---hemoprotein reductase] + H2O (R06293, EC 1.14.14.86). Catalysed by ent-kaurene oxidase: TrAtP1_010953.
* trans-Anhydromevalonate 5-phosphate <=> Isopentenyl phosphate. trans-Anhydromevalonate 5-phosphate <=> Isopentenyl phosphate + CO2 (R12895, EC 4.1.1.126). Catalysed by flavin prenyltransferase: TrAtP1_013173 (25784320).
* Dolichyl phosphate D-mannose + [Protein]-L-serine <=> (Man)1 (Ser/Thr)1. Dolichyl phosphate D-mannose + [Protein]-L-serine <=> Dolichyl phosphate + G13027 (R07620, EC 2.4.1.109). Catalysed by dolichyl-phosphate-mannose-protein mannosyltransferase: TrAtP1_005594 (25775650), TrAtP1_002140 (25776019), TrAtP1_007779 (25783025).
* 5-Oxopentanoate <=> Glutarate. 5-Oxopentanoate + NAD+ + H2O <=> Glutarate + NADH + H+ (R02401, EC 1.2.1.20). Catalysed by succinate-semialdehyde dehydrogenase / glutarate-semialdehyde dehydrogenase: TrAtP1_011609.
* Glutaryl-CoA <=> Crotonoyl-CoA. Glutaryl-CoA + Electron-transferring flavoprotein <=> Crotonoyl-CoA + Reduced electron-transferring flavoprotein + CO2 (R02488, EC 1.3.8.6). Catalysed by glutaryl-CoA dehydrogenase: TrAtP1_008688 (25778921).
* UDP-N-acetyl-alpha-D-glucosamine <=> UDP-3-O-(3-hydroxytetradecanoyl)-N-acetylglucosamine. (3R)-3-Hydroxytetradecanoyl-[acyl-carrier protein] + UDP-N-acetyl-alpha-D-glucosamine <=> Acyl-carrier protein + UDP-3-O-(3-hydroxytetradecanoyl)-N-acetylglucosamine (R04567, EC 2.3.1.129). Catalysed by UDP-N-acetylglucosamine acyltransferase: TrAtP1_012652 (25784327).
* Malonyl-[acp] methyl ester <=> 3-Ketoglutaryl-[acp] methyl ester. Malonyl-[acp] methyl ester + Malonyl-[acyl-carrier protein] <=> 3-Ketoglutaryl-[acp] methyl ester + CO2 + Acyl-carrier protein (R10115, EC 2.3.1.179). Catalysed by 3-oxoacyl-[acyl-carrier-protein] synthase II: TrAtP1_004678.
* 3-Ketoglutaryl-[acp] methyl ester <=> 3-Hydroxyglutaryl-[acp] methyl ester. 3-Ketoglutaryl-[acp] methyl ester + NADPH + H+ <=> 3-Hydroxyglutaryl-[acp] methyl ester + NADP+ (R10116, EC 1.1.1.100). Catalysed by 3-oxoacyl-[acyl-carrier protein] reductase: TrAtP1_000100, TrAtP1_007431, TrAtP1_009943, TrAtP1_009759.
